One carbon pool by folate - Yersinia pestis Shasta
KEGG pathway ypv00670
Organism: Yersinia pestis Shasta (Prokaryotes > Bacteria > Enterobacteria > Yersinia)
The steps and any description are KEGG's general ones. This genome's genes are matched to them by orthology.
Class: Metabolism > Metabolism of cofactors and vitamins

## Betaine biosynthesis, choline => betaine (module M00555, complete in this genome)
1. Choline => Betaine aldehyde. Choline + Acceptor <=> Betaine aldehyde + Reduced acceptor (R01025, EC 1.1.99.1). Catalysed by choline dehydrogenase: betA (BZ15_2392).
2. Betaine aldehyde => Betaine. Betaine aldehyde + NAD+ + H2O <=> Betaine + NADH + 2 H+ (R02565, EC 1.2.1.8). Catalysed by betaine-aldehyde dehydrogenase: betB (BZ15_2391). Alternatively: Betaine aldehyde + NADP+ + H2O <=> Betaine + NADPH + 2 H+ (R02566, EC 1.2.1.8). Catalysed by betaine-aldehyde dehydrogenase: betB.

## C1-unit interconversion, prokaryotes (module M00140, partly present)
1. Tetrahydrofolate <=> 5,10-Methylenetetrahydrofolate. 5,10-Methylenetetrahydrofolate + Glycine + H2O <=> Tetrahydrofolate + L-Serine (R00945, EC 2.1.2.1). Catalysed by glycine hydroxymethyltransferase: BZ15_623.
2. 5,10-Methylenetetrahydrofolate <=> 5,10-Methenyltetrahydrofolate. 5,10-Methylenetetrahydrofolate + NADP+ <=> 5,10-Methenyltetrahydrofolate + NADPH (R01220, EC 1.5.1.5). Catalysed by methylenetetrahydrofolate dehydrogenase (NADP+) / methenyltetrahydrofolate cyclohydrolase: folD (BZ15_705).
3. 5,10-Methenyltetrahydrofolate <=> 10-Formyltetrahydrofolate. 5,10-Methenyltetrahydrofolate + H2O <=> 10-Formyltetrahydrofolate + H+ (R01655, EC 3.5.4.9). Catalysed by methylenetetrahydrofolate dehydrogenase (NADP+) / methenyltetrahydrofolate cyclohydrolase: folD.
4. 10-Formyltetrahydrofolate <=> Tetrahydrofolate. Reaction R00943. No gene is listed for this step.

## Further reactions
* L-Methionine => S-Adenosyl-L-methionine. Orthophosphate + Diphosphate + S-Adenosyl-L-methionine <=> ATP + L-Methionine + H2O (R00177, EC 2.5.1.6). Catalysed by S-adenosylmethionine synthetase: metK (BZ15_2644).
* 5-Methyltetrahydrofolate <=> Tetrahydrofolate. 5-Methyltetrahydrofolate + L-Homocysteine <=> Tetrahydrofolate + L-Methionine (R00946, EC 2.1.1.13). Catalysed by 5-methyltetrahydrofolate--homocysteine methyltransferase: metH (BZ15_4014).
* Tetrahydrofolate <=> 5,10-Methylenetetrahydrofolate. [Protein]-S8-aminomethyldihydrolipoyllysine + Tetrahydrofolate <=> Dihydrolipoylprotein + 5,10-Methylenetetrahydrofolate + Ammonia (R04125, EC 2.1.2.10). Catalysed by glycine cleavage system T protein (aminomethyltransferase): gcvT (BZ15_2669).
* 5,10-Methylenetetrahydrofolate <=> Dihydrofolate. dUMP + 5,10-Methylenetetrahydrofolate <=> Dihydrofolate + dTMP (R02101, EC 2.1.1.45). Catalysed by thymidylate synthase: thyA (BZ15_2790).
* Dihydrofolate <=> Tetrahydrofolate. Tetrahydrofolate + NAD+ <=> Dihydrofolate + NADH + H+ (R00936, EC 1.5.1.3). Catalysed by dihydrofolate reductase: folA (BZ15_3084).
* Dihydrofolate <=> Tetrahydrofolate. Tetrahydrofolate + NADP+ <=> Dihydrofolate + NADPH + H+ (R00939, EC 1.5.1.3). Catalysed by dihydrofolate reductase: folA.
* 5,10-Methylenetetrahydrofolate => 5-Methyltetrahydrofolate. 5-Methyltetrahydrofolate + NAD+ <=> 5,10-Methylenetetrahydrofolate + NADH + H+ (R07168, EC 1.5.1.54). Catalysed by methylenetetrahydrofolate reductase (NADH): BZ15_3282, metF (BZ15_3451).
* 5,10-Methenyltetrahydrofolate => Folinic acid. Folinic acid <=> 5,10-Methenyltetrahydrofolate + H2O (R02300, EC 2.1.2.10). Catalysed by glycine cleavage system T protein (aminomethyltransferase): gcvT.
* Folinic acid => 5,10-Methenyltetrahydrofolate. ATP + Folinic acid + H+ <=> ADP + Orthophosphate + 5,10-Methenyltetrahydrofolate (R02301, EC 6.3.3.2). Catalysed by 5-formyltetrahydrofolate cyclo-ligase: BZ15_2663.
* 5,10-Methenyltetrahydrofolate => Tetrahydrofolate. 5'-Phosphoribosylglycinamide + 5,10-Methenyltetrahydrofolate + H2O <=> 5'-Phosphoribosyl-N-formylglycinamide + Tetrahydrofolate (R04326, EC 2.1.2.2). Catalysed by phosphoribosylglycinamide formyltransferase 1: purN (BZ15_700).
* 10-Formyltetrahydrofolate => Tetrahydrofolate. 10-Formyltetrahydrofolate + H2O <=> Formate + Tetrahydrofolate (R00944, EC 3.5.1.10). Catalysed by formyltetrahydrofolate deformylase: purU (BZ15_1368).
* 10-Formyltetrahydrofolate <=> Tetrahydrofolate. 10-Formyltetrahydrofolate + 5'-Phosphoribosylglycinamide <=> Tetrahydrofolate + 5'-Phosphoribosyl-N-formylglycinamide (R04325, EC 2.1.2.2). Catalysed by phosphoribosylglycinamide formyltransferase 1: purN.
* 10-Formyltetrahydrofolate <=> Tetrahydrofolate. 10-Formyltetrahydrofolate + 1-(5'-Phosphoribosyl)-5-amino-4-imidazolecarboxamide <=> Tetrahydrofolate + 1-(5'-Phosphoribosyl)-5-formamido-4-imidazolecarboxamide (R04560, EC 2.1.2.3). Catalysed by phosphoribosylaminoimidazolecarboxamide formyltransferase / IMP cyclohydrolase: purH (BZ15_3997).
* Folate => Tetrahydrofolate. Tetrahydrofolate + 2 NAD+ <=> Folate + 2 NADH + 2 H+ (R00937, EC 1.5.1.3). Catalysed by dihydrofolate reductase: folA.
* Folate => Tetrahydrofolate. Tetrahydrofolate + 2 NADP+ <=> Folate + 2 NADPH + 2 H+ (R00940, EC 1.5.1.3). Catalysed by dihydrofolate reductase: folA.
* Folate <=> Dihydrofolate. Dihydrofolate + NAD+ <=> Folate + NADH + H+ (R02235, EC 1.5.1.3). Catalysed by dihydrofolate reductase: folA.
* Folate <=> Dihydrofolate. Dihydrofolate + NADP+ <=> Folate + NADPH + H+ (R02236, EC 1.5.1.3). Catalysed by dihydrofolate reductase: folA.

## Other genes on the map
* gcvP (BZ15_2671): glycine dehydrogenase [K00281; EC 1.4.4.2]
* lpdA (BZ15_105): dihydrolipoyl dehydrogenase [K00382; EC 1.8.1.4]
* BZ15_3788: glucose inhibited division A family protein [K00382; EC 1.8.1.4]
* gcvH (BZ15_2670): glycine cleavage system H protein [K02437]

## Modules complete in this genome
* Tetrahydrofolate biosynthesis, GTP => THF (M00126)
* Betaine biosynthesis, choline => betaine (M00555)
* Glycine cleavage system (M00621)
